One subsystem of output_orthofinder_from_CFT073 (PaulineGHG/aucomana), a genome-scale metabolic model of an organism or community that the file does not name: 5 reactions and 5 genes.

1. Acetylornithine deacetylase
   N-acetyl-L-ornithine + H2O => L-ornithine + acetate  (cytosol)
   Genes: LF82_0120

2. Acetylornithine aminotransferase
   2-oxoglutarate + N-acetyl-L-ornithine <=> N-acetyl-L-glutamate 5-semialdehyde + L-glutamate  (cytosol)
   Genes: LF82_0119

3. N-acetyl-gamma-glutamyl-phosphate reductase
   N-acetyl-L-glutamate 5-semialdehyde + NADP+ + phosphate <=> H+ + N-acetylglutamyl-phosphate + NADPH  (cytosol)
   Genes: LF82_0118

4. Acetylglutamate kinase
   N-acetyl-L-glutamate + ATP <=> N-acetylglutamyl-phosphate + ADP  (cytosol)
   Genes: LF82_0117

5. Amino-acid acetyltransferase
   L-glutamate + acetyl-CoA <=> H+ + N-acetyl-L-glutamate + CoA  (cytosol)
   Genes: LF82_0116

Genes: LF82_0117, LF82_0120, LF82_0119, LF82_0118, LF82_0116

Subsystem: L-ornithine biosynthesis I